One subsystem of AGORA 1.03 Dialister invisus DSM 15470, a genome-scale metabolic model of Dialister invisus DSM 15470: 9 reactions and 11 genes.

reaction | equation | compartment | EC | gene rule | PMID
Glutamine-Fructose-6-Phosphate Transaminase | D-Fructose 6-phosphate + L-glutamine → D-Glucosamine 6-phosphate + L-glutamate(1-) | cytosol | 2.6.1.16 | 592028.3.peg.505 | -
UDP-N-Acetylglucosamine Diphosphorylase | N-Acetyl-D-glucosamine 1-phosphate + proton + UTP → Diphosphate + UDP-N-acetyl-alpha-D-glucosamine(2-) | cytosol | 2.7.7.23 | 592028.3.peg.501 | -
UDP-N-acetylglucosamine 2-epimerase | UDP-N-acetyl-alpha-D-glucosamine(2-) ⇌ UDP-N-acetyl-D-mannosamine | cytosol | 5.1.3.14 | g.2571.peg.226 | -
beta-1,4-N-acetylmannosaminyltransferase | UDP-N-acetyl-D-mannosamine + Undecaprenyl diphospho N-acetyl-glucosamine ⇌ N-Acetyl-beta-D-mannosaminyl-1,4-N-acetyl-D- glucosaminyldiphosphoundecaprenol + proton + UDP | cytosol | - | g.2571.peg.1045 | -
UDP-N-acetyl-D-glucosamine 2-epimerase (Hydrolysis) | Water + UDP-N-acetyl-alpha-D-glucosamine(2-) ⇌ N-acetyl-D-mannosamine + proton + UDP | cytosol | 3.2.1.183, 5.1.3.14, 5.1.3.7 | g.2571.peg.226 | -
UDP-N-Acetylglucosamine 4-Epimerase | UDP-N-acetyl-alpha-D-glucosamine(2-) ⇌ UDP-N-acetyl-D-galactosamine(2-) | cytosol | 5.1.3.2, 5.1.3.7 | g.2571.peg.168 or g.2571.peg.625 or g.2571.peg.1319 or g.2571.peg.1208 | -
UDP-N-acetylglucosamine acyltransferase | (R)-3-Hydroxytetradecanoyl-[acyl-carrier protein] + UDP-N-acetyl-alpha-D-glucosamine(2-) ⇌ acyl carrier protein + UDP-3-O-(3-hydroxytetradecanoyl)-N-acetylglucosamine | cytosol | 2.3.1.129 | g.2571.peg.627 | -
UDP-N-acetylglucosamine 1-carboxyvinyltransferase (EC 2.5.1.7) | Phosphoenolpyruvate + UDP-N-acetyl-alpha-D-glucosamine(2-) ⇌ hydrogenphosphate + UDP-N-acetyl-3-O-(1-carboxyvinyl)-D-glucosamine | cytosol | 2.5.1.7 | g.2571.peg.1175 | -
UDPgalactopyranose mutase | UDP-D-galactose(2-) → UDP-D-galacto-1,4-furanose | cytosol | 5.4.99.9 | g.2571.peg.468 | -

Subsystem: Aminosugar metabolism